A KEGG organism pathway
Organism: Enterobacter sp. SGAir0187 (Prokaryotes > Bacteria > Enterobacteria > Enterobacter)
Genes are placed on KEGG's reference pathway by orthology. The organism may not use every step.

[Reaction sequence 1]
Step 1: 5-Phospho-alpha-D-ribose 1-diphosphate <=> 1-(5-Phospho-D-ribosyl)-ATP. 1-(5-Phospho-D-ribosyl)-ATP + Diphosphate <=> ATP + 5-Phospho-alpha-D-ribose 1-diphosphate (R01071, EC 2.4.2.17). Catalysed by ATP phosphoribosyltransferase: CWR52_20560.
Step 2: 1-(5-Phospho-D-ribosyl)-ATP => Phosphoribosyl-AMP. 1-(5-Phospho-D-ribosyl)-ATP + H2O <=> Phosphoribosyl-AMP + Diphosphate (R04035, EC 3.6.1.31). Catalysed by phosphoribosyl-AMP cyclohydrolase / phosphoribosyl-ATP pyrophosphohydrolase: CWR52_20525.
Step 3: Phosphoribosyl-AMP => 5-(5-Phospho-D-ribosylaminoformimino)-1-(5-phosphoribosyl)-imidazole-4-carboxamide. Phosphoribosyl-AMP + H2O <=> 5-(5-Phospho-D-ribosylaminoformimino)-1-(5-phosphoribosyl)-imidazole-4-carboxamide (R04037, EC 3.5.4.19). Catalysed by phosphoribosyl-AMP cyclohydrolase / phosphoribosyl-ATP pyrophosphohydrolase: CWR52_20525.
Step 4: 5-(5-Phospho-D-ribosylaminoformimino)-1-(5-phosphoribosyl)-imidazole-4-carboxamide <=> N-(5'-Phospho-D-1'-ribulosylformimino)-5-amino-1-(5''-phospho-D-ribosyl)-4-imidazolecarboxamide (R04640, EC 5.3.1.16). Catalysed by phosphoribosylformimino-5-aminoimidazole carboxamide ribotide isomerase: hisA (CWR52_20535).
Step 5: N-(5'-Phospho-D-1'-ribulosylformimino)-5-amino-1-(5''-phospho-D-ribosyl)-4-imidazolecarboxamide => D-erythro-1-(Imidazol-4-yl)glycerol 3-phosphate. N-(5'-Phospho-D-1'-ribulosylformimino)-5-amino-1-(5''-phospho-D-ribosyl)-4-imidazolecarboxamide + L-Glutamine <=> D-erythro-1-(Imidazol-4-yl)glycerol 3-phosphate + 1-(5'-Phosphoribosyl)-5-amino-4-imidazolecarboxamide + L-Glutamate (R04558, EC 4.3.2.10). Catalysed by imidazole glycerol-phosphate synthase subunit HisF: hisF (CWR52_20530); imidazole glycerol-phosphate synthase subunit HisH: hisH (CWR52_20540).
Step 6: D-erythro-1-(Imidazol-4-yl)glycerol 3-phosphate => 3-(Imidazol-4-yl)-2-oxopropyl phosphate. D-erythro-1-(Imidazol-4-yl)glycerol 3-phosphate <=> 3-(Imidazol-4-yl)-2-oxopropyl phosphate + H2O (R03457, EC 4.2.1.19). Catalysed by imidazoleglycerol-phosphate dehydratase / histidinol-phosphatase: hisB (CWR52_20545).
Step 7: 3-(Imidazol-4-yl)-2-oxopropyl phosphate <=> L-Histidinol phosphate. L-Histidinol phosphate + 2-Oxoglutarate <=> 3-(Imidazol-4-yl)-2-oxopropyl phosphate + L-Glutamate (R03243, EC 2.6.1.9). Catalysed by histidinol-phosphate aminotransferase: CWR52_20550.
Step 8: L-Histidinol phosphate => L-Histidinol. L-Histidinol phosphate + H2O <=> L-Histidinol + Orthophosphate (R03013, EC 3.1.3.15). Catalysed by imidazoleglycerol-phosphate dehydratase / histidinol-phosphatase: hisB.
Step 9: L-Histidinol => L-Histidinal. L-Histidinol + NAD+ <=> L-Histidinal + NADH + H+ (R03012, EC 1.1.1.23). Catalysed by histidinol dehydrogenase: hisD (CWR52_20555).
Step 10: L-Histidinal => L-Histidine. L-Histidinal + H2O + NAD+ <=> L-Histidine + NADH + H+ (R01163, EC 1.1.1.23). Catalysed by histidinol dehydrogenase: hisD.

[Reaction sequence 2 (genes listed for only part of it)]
Step 1: L-Histidine => Urocanate. L-Histidine <=> Urocanate + Ammonia (R01168, EC 4.3.1.3). Catalysed by histidine ammonia-lyase: hutH (CWR52_05605).
Step 2: Urocanate => 4-Imidazolone-5-propanoate. 4-Imidazolone-5-propanoate <=> Urocanate + H2O (R02914, EC 4.2.1.49). Catalysed by urocanate hydratase: hutU (CWR52_05610).
Step 3: 4-Imidazolone-5-propanoate => N-Formimino-L-glutamate. 4-Imidazolone-5-propanoate + H2O <=> N-Formimino-L-glutamate (R02288, EC 3.5.2.7). Catalysed by imidazolonepropionase: CWR52_05625.
Step 4: N-Formimino-L-glutamate => N-Formyl-L-glutamate. Reaction R02286. No gene is listed for this step.
Step 5: N-Formyl-L-glutamate => L-Glutamate. Reaction R00525. No gene is listed for this step.
  Alternative to steps 4-5: N-Formimino-L-glutamate => L-Glutamate. N-Formimino-L-glutamate + H2O <=> L-Glutamate + Formamide (R02285, EC 3.5.3.8). Catalysed by formiminoglutamase: CWR52_05620.

[Further reactions]
  L-Glutamate + L-Cysteine => gamma-L-Glutamyl-L-cysteine. ATP + L-Glutamate + L-Cysteine <=> ADP + Orthophosphate + gamma-L-Glutamyl-L-cysteine (R00894, EC 6.3.2.2). Catalysed by glutamate---cysteine ligase: gshA (CWR52_17605).
  Imidazole-4-acetaldehyde => Imidazole-4-acetate. Imidazole-4-acetaldehyde + NAD+ + H2O <=> Imidazole-4-acetate + NADH + H+ (R04065, EC 1.2.1.3). Catalysed by aldehyde dehydrogenase (NAD+): CWR52_09385.

This pathway is Histidine metabolism - Enterobacter sp. SGAir0187.
KEGG pathway lni00340
Class: Metabolism > Amino acid metabolism

[Modules complete in this genome]
  Histidine biosynthesis, PRPP => histidine (M00026)
  Histidine degradation, histidine => N-formiminoglutamate => glutamate (M00045)
